A KEGG organism pathway
Organism: Acinetobacter baumannii TYTH-1 (Prokaryotes > Bacteria > other Gammaproteobacteria > Acinetobacter)
The steps and any description are KEGG's general ones. This genome's genes are matched to them by orthology.

Reaction sequence 1:
1) Acetyl-CoA <=> Acetyl phosphate. Acetyl-CoA + Orthophosphate <=> CoA + Acetyl phosphate (R00230, EC 2.3.1.8). Catalysed by phosphate acetyltransferase: M3Q_737.
2) Acetyl phosphate <=> Acetate. ATP + Acetate <=> ADP + Acetyl phosphate (R00315, EC 2.7.2.1). Catalysed by acetate kinase: M3Q_738.

Further reactions:
- Taurine => 5-L-Glutamyl-taurine. (5-L-Glutamyl)-peptide + Taurine <=> Peptide + 5-L-Glutamyl-taurine (R01687, EC 2.3.2.2). Catalysed by gamma-glutamyltranspeptidase / glutathione hydrolase: M3Q_1106.
- Taurine => Aminoacetaldehyde + Sulfite. Taurine + 2-Oxoglutarate + Oxygen <=> Sulfite + Aminoacetaldehyde + Succinate + CO2 (R05320, EC 1.14.11.17). Catalysed by taurine dioxygenase: M3Q_1839.

This pathway is Taurine and hypotaurine metabolism - Acinetobacter baumannii TYTH-1.
KEGG pathway abh00430
Class: Metabolism > Metabolism of other amino acids

Modules complete in this genome:
- Phosphate acetyltransferase-acetate kinase pathway, acetyl-CoA => acetate (M00579)
